Pathway: Biosynthesis of secondary metabolites - Pseudomonas salmasensis (part 1 of 3)
KEGG pathway psam01110
Organism: Pseudomonas salmasensis (Prokaryotes > Bacteria > other Gammaproteobacteria > Pseudomonas)
The steps and any description are KEGG's general ones. This genome's genes are matched to them by orthology.
Only part of this genome's gene assignments is listed here.
Class: Pathway map

Valine/isoleucine biosynthesis, pyruvate => valine / 2-oxobutanoate => isoleucine (module M00019, complete in this genome):
Step 1: Pyruvate <=> (S)-2-Acetolactate. (S)-2-Acetolactate + CO2 <=> 2 Pyruvate (R00226, EC 2.2.1.6). Catalysed by acetolactate synthase I/II/III large subunit: HU731_011290, HU731_015630, HU731_023310; acetolactate synthase I/III small subunit: ilvN (HU731_011285).
Step 2: (S)-2-Acetolactate <=> 3-Hydroxy-3-methyl-2-oxobutanoic acid (R05071, EC 1.1.1.86). Catalysed by ketol-acid reductoisomerase: ilvC (HU731_011280).
Step 3: 3-Hydroxy-3-methyl-2-oxobutanoic acid <=> (R)-2,3-Dihydroxy-3-methylbutanoate. (R)-2,3-Dihydroxy-3-methylbutanoate + NADP+ <=> 3-Hydroxy-3-methyl-2-oxobutanoic acid + NADPH + H+ (R04440, EC 1.1.1.86). Catalysed by ketol-acid reductoisomerase: ilvC.
- Alternative to steps 2-3: (S)-2-Acetolactate => (R)-2,3-Dihydroxy-3-methylbutanoate. (R)-2,3-Dihydroxy-3-methylbutanoate + NADP+ <=> (S)-2-Acetolactate + NADPH + H+ (R04439, EC 1.1.1.86). Catalysed by ketol-acid reductoisomerase: ilvC.
Step 4: (R)-2,3-Dihydroxy-3-methylbutanoate <=> 3-Methyl-2-oxobutanoic acid. (R)-2,3-Dihydroxy-3-methylbutanoate <=> 3-Methyl-2-oxobutanoic acid + H2O (R04441, EC 4.2.1.9). Catalysed by dihydroxy-acid dehydratase: ilvD (HU731_014115).
Step 5: 3-Methyl-2-oxobutanoic acid <=> L-Valine. L-Valine + 2-Oxoglutarate <=> 3-Methyl-2-oxobutanoic acid + L-Glutamate (R01214, EC 2.6.1.42). Catalysed by branched-chain amino acid aminotransferase: HU731_005130.
Step 6: New starting compound: 2-Oxobutanoate <=> (S)-2-Aceto-2-hydroxybutanoate. Pyruvate + 2-Oxobutanoate <=> (S)-2-Aceto-2-hydroxybutanoate + CO2 (R08648, EC 2.2.1.6). Catalysed by acetolactate synthase I/II/III large subunit: HU731_011290, HU731_015630, HU731_023310; acetolactate synthase I/III small subunit: ilvN.
Step 7: (S)-2-Aceto-2-hydroxybutanoate <=> (R)-3-Hydroxy-3-methyl-2-oxopentanoate (R05069, EC 1.1.1.86). Catalysed by ketol-acid reductoisomerase: ilvC.
Step 8: (R)-3-Hydroxy-3-methyl-2-oxopentanoate <=> (R)-2,3-Dihydroxy-3-methylpentanoate. (R)-2,3-Dihydroxy-3-methylpentanoate + NADP+ <=> (R)-3-Hydroxy-3-methyl-2-oxopentanoate + NADPH + H+ (R05068, EC 1.1.1.86). Catalysed by ketol-acid reductoisomerase: ilvC.
Step 9: (R)-2,3-Dihydroxy-3-methylpentanoate <=> (S)-3-Methyl-2-oxopentanoic acid. (R)-2,3-Dihydroxy-3-methylpentanoate <=> (S)-3-Methyl-2-oxopentanoic acid + H2O (R05070, EC 4.2.1.9). Catalysed by dihydroxy-acid dehydratase: ilvD.
Step 10: (S)-3-Methyl-2-oxopentanoic acid <=> L-Isoleucine. L-Isoleucine + 2-Oxoglutarate <=> (S)-3-Methyl-2-oxopentanoic acid + L-Glutamate (R02199, EC 2.6.1.42). Catalysed by branched-chain amino acid aminotransferase: HU731_005130.

Riboflavin biosynthesis, plants and bacteria, GTP => riboflavin/FMN/FAD (module M00125, complete in this genome):
Step 1: GTP <=> 2,5-Diamino-6-(5-phospho-D-ribosylamino)pyrimidin-4(3H)-one. GTP + 4 H2O <=> Formate + 2,5-Diamino-6-(5-phospho-D-ribosylamino)pyrimidin-4(3H)-one + 2 Orthophosphate (R00425, EC 3.5.4.25). Catalysed by GTP cyclohydrolase II: ribA (HU731_012435); 3,4-dihydroxy 2-butanone 4-phosphate synthase / GTP cyclohydrolase II: HU731_012460.
Step 2: 2,5-Diamino-6-(5-phospho-D-ribosylamino)pyrimidin-4(3H)-one <=> 5-Amino-6-(5'-phosphoribosylamino)uracil. 2,5-Diamino-6-(5-phospho-D-ribosylamino)pyrimidin-4(3H)-one + H2O <=> 5-Amino-6-(5'-phosphoribosylamino)uracil + Ammonia (R03459, EC 3.5.4.26). Catalysed by diaminohydroxyphosphoribosylaminopyrimidine deaminase / 5-amino-6-(5-phosphoribosylamino)uracil reductase: ribD (HU731_012470).
Step 3: 5-Amino-6-(5'-phosphoribosylamino)uracil <=> 5-Amino-6-(5'-phospho-D-ribitylamino)uracil. 5-Amino-6-(5'-phospho-D-ribitylamino)uracil + NADP+ <=> 5-Amino-6-(5'-phosphoribosylamino)uracil + NADPH + H+ (R03458, EC 1.1.1.193). Catalysed by diaminohydroxyphosphoribosylaminopyrimidine deaminase / 5-amino-6-(5-phosphoribosylamino)uracil reductase: ribD.
Step 4: 5-Amino-6-(5'-phospho-D-ribitylamino)uracil <=> 5-Amino-6-(1-D-ribitylamino)uracil. 5-Amino-6-(5'-phospho-D-ribitylamino)uracil + H2O <=> 5-Amino-6-(1-D-ribitylamino)uracil + Orthophosphate (R07280, EC 3.1.3.104). Catalysed by FMN hydrolase / 5-amino-6-(5-phospho-D-ribitylamino)uracil phosphatase: HU731_015045.
Step 5: New starting compound: D-Ribulose 5-phosphate <=> L-3,4-Dihydroxybutan-2-one 4-phosphate. D-Ribulose 5-phosphate <=> L-3,4-Dihydroxybutan-2-one 4-phosphate + Formate (R07281, EC 4.1.99.12). Catalysed by 3,4-dihydroxy 2-butanone 4-phosphate synthase / GTP cyclohydrolase II: HU731_012460.
Step 6: 5-Amino-6-(1-D-ribitylamino)uracil + L-3,4-Dihydroxybutan-2-one 4-phosphate <=> 6,7-Dimethyl-8-(D-ribityl)lumazine. 5-Amino-6-(1-D-ribitylamino)uracil + L-3,4-Dihydroxybutan-2-one 4-phosphate <=> 6,7-Dimethyl-8-(D-ribityl)lumazine + 2 H2O + Orthophosphate (R04457, EC 2.5.1.78). Catalysed by 6,7-dimethyl-8-ribityllumazine synthase: HU731_008930, ribE (HU731_012455).
Step 7: 6,7-Dimethyl-8-(D-ribityl)lumazine <=> Riboflavin. 2 6,7-Dimethyl-8-(D-ribityl)lumazine <=> Riboflavin + 5-Amino-6-(1-D-ribitylamino)uracil (R00066, EC 2.5.1.9). Catalysed by riboflavin synthase: HU731_012465.
Step 8: Riboflavin <=> FMN. ATP + Riboflavin <=> ADP + FMN (R00549, EC 2.7.1.26). Catalysed by riboflavin kinase / FMN adenylyltransferase: ribF (HU731_019890).
Step 9: FMN <=> FAD. ATP + FMN <=> Diphosphate + FAD (R00161, EC 2.7.7.2). Catalysed by riboflavin kinase / FMN adenylyltransferase: ribF.

Histidine biosynthesis, PRPP => histidine (module M00026, complete in this genome):
Step 1: 5-Phospho-alpha-D-ribose 1-diphosphate <=> 1-(5-Phospho-D-ribosyl)-ATP. 1-(5-Phospho-D-ribosyl)-ATP + Diphosphate <=> ATP + 5-Phospho-alpha-D-ribose 1-diphosphate (R01071, EC 2.4.2.17). Catalysed by ATP phosphoribosyltransferase: HU731_020575.
Step 2: 1-(5-Phospho-D-ribosyl)-ATP <=> Phosphoribosyl-AMP. 1-(5-Phospho-D-ribosyl)-ATP + H2O <=> Phosphoribosyl-AMP + Diphosphate (R04035, EC 3.6.1.31). Catalysed by phosphoribosyl-ATP pyrophosphohydrolase: HU731_017975.
Step 3: Phosphoribosyl-AMP <=> 5-(5-Phospho-D-ribosylaminoformimino)-1-(5-phosphoribosyl)-imidazole-4-carboxamide. Phosphoribosyl-AMP + H2O <=> 5-(5-Phospho-D-ribosylaminoformimino)-1-(5-phosphoribosyl)-imidazole-4-carboxamide (R04037, EC 3.5.4.19). Catalysed by phosphoribosyl-AMP cyclohydrolase: hisI (HU731_017980).
Step 4: 5-(5-Phospho-D-ribosylaminoformimino)-1-(5-phosphoribosyl)-imidazole-4-carboxamide <=> N-(5'-Phospho-D-1'-ribulosylformimino)-5-amino-1-(5''-phospho-D-ribosyl)-4-imidazolecarboxamide (R04640, EC 5.3.1.16). Catalysed by phosphoribosylformimino-5-aminoimidazole carboxamide ribotide isomerase: hisA (HU731_017720).
Step 5: N-(5'-Phospho-D-1'-ribulosylformimino)-5-amino-1-(5''-phospho-D-ribosyl)-4-imidazolecarboxamide <=> D-erythro-1-(Imidazol-4-yl)glycerol 3-phosphate. N-(5'-Phospho-D-1'-ribulosylformimino)-5-amino-1-(5''-phospho-D-ribosyl)-4-imidazolecarboxamide + L-Glutamine <=> D-erythro-1-(Imidazol-4-yl)glycerol 3-phosphate + 1-(5'-Phosphoribosyl)-5-amino-4-imidazolecarboxamide + L-Glutamate (R04558, EC 4.3.2.10). Catalysed by imidazole glycerol-phosphate synthase subunit HisF: hisF (HU731_017725); imidazole glycerol-phosphate synthase subunit HisH: hisH (HU731_017710).
Step 6: D-erythro-1-(Imidazol-4-yl)glycerol 3-phosphate <=> 3-(Imidazol-4-yl)-2-oxopropyl phosphate. D-erythro-1-(Imidazol-4-yl)glycerol 3-phosphate <=> 3-(Imidazol-4-yl)-2-oxopropyl phosphate + H2O (R03457, EC 4.2.1.19). Catalysed by imidazoleglycerol-phosphate dehydratase: hisB (HU731_017705).
Step 7: 3-(Imidazol-4-yl)-2-oxopropyl phosphate <=> L-Histidinol phosphate. L-Histidinol phosphate + 2-Oxoglutarate <=> 3-(Imidazol-4-yl)-2-oxopropyl phosphate + L-Glutamate (R03243, EC 2.6.1.9). Catalysed by histidinol-phosphate aminotransferase: HU731_010820, hisC (HU731_020585), hisC (HU731_024185).
Step 8: L-Histidinol phosphate <=> L-Histidinol. Reaction R03013.
Step 9: L-Histidinol <=> L-Histidinal. L-Histidinol + NAD+ <=> L-Histidinal + NADH + H+ (R03012, EC 1.1.1.23). Catalysed by histidinol dehydrogenase: hisD (HU731_020580).
Step 10: L-Histidinal <=> L-Histidine. L-Histidinal + H2O + NAD+ <=> L-Histidine + NADH + H+ (R01163, EC 1.1.1.23). Catalysed by histidinol dehydrogenase: hisD.

Ubiquinone biosynthesis, prokaryotes, chorismate (+ polyprenyl-PP) => ubiquinol (module M00117, complete in this genome):
Step 1: Chorismate <=> 4-Hydroxybenzoate. 4-Hydroxybenzoate + Pyruvate <=> Chorismate (R01302, EC 4.1.3.40). Catalysed by chorismate lyase: HU731_015485.
Step 2: 4-Hydroxybenzoate + all-trans-Polyprenyl diphosphate <=> 4-Hydroxy-3-polyprenylbenzoate. all-trans-Polyprenyl diphosphate + 4-Hydroxybenzoate <=> 4-Hydroxy-3-polyprenylbenzoate + Diphosphate (R05000, EC 2.5.1.39). Catalysed by 4-hydroxybenzoate polyprenyltransferase: ubiA (HU731_015490).
Step 3: 4-Hydroxy-3-polyprenylbenzoate <=> 2-Polyprenylphenol. 2-Polyprenylphenol + CO2 <=> 4-Hydroxy-3-polyprenylbenzoate (R04985, EC 4.1.1.98). Catalysed by 4-hydroxy-3-polyprenylbenzoate decarboxylase: ubiD (HU731_014815); flavin prenyltransferase: ubiX (HU731_012255).
Step 4: 2-Polyprenylphenol <=> 2-Polyprenyl-6-hydroxyphenol. 2-Polyprenylphenol + NADPH + H+ + Oxygen <=> 2-Polyprenyl-6-hydroxyphenol + NADP+ + H2O (R08768, EC 1.14.13.240). Catalysed by 2-polyprenylphenol 6-hydroxylase: HU731_014735.
Step 5: 2-Polyprenyl-6-hydroxyphenol <=> 2-Polyprenyl-6-methoxyphenol. 2-Polyprenyl-6-hydroxyphenol + S-Adenosyl-L-methionine <=> 2-Polyprenyl-6-methoxyphenol + S-Adenosyl-L-homocysteine (R08769, EC 2.1.1.222). Catalysed by 2-polyprenyl-6-hydroxyphenyl methylase / 3-demethylubiquinone-9 3-methyltransferase: ubiG (HU731_024155).
Step 6: 2-Polyprenyl-6-methoxyphenol <=> 2-Methoxy-6-all-trans-polyprenyl-1,4-benzoquinol. 2-Polyprenyl-6-methoxyphenol + Oxygen <=> 2-Methoxy-6-all-trans-polyprenyl-1,4-benzoquinol + H2O (R12658, EC 1.14.13.-). Catalysed by 2-octaprenyl-6-methoxyphenol hydroxylase: ubiH (HU731_014740).
Step 7: 2-Methoxy-6-all-trans-polyprenyl-1,4-benzoquinol <=> 5-Methoxy-2-methyl-3-(all-trans-polyprenyl)benzene-1,4-diol. S-Adenosyl-L-methionine + 2-Methoxy-6-all-trans-polyprenyl-1,4-benzoquinol <=> S-Adenosyl-L-homocysteine + 5-Methoxy-2-methyl-3-(all-trans-polyprenyl)benzene-1,4-diol (R09737, EC 2.1.1.201). Catalysed by demethylmenaquinone methyltransferase / 2-methoxy-6-polyprenyl-1,4-benzoquinol methylase: ubiE (HU731_017995).
Step 8: 5-Methoxy-2-methyl-3-(all-trans-polyprenyl)benzene-1,4-diol <=> 3-Demethylubiquinol. 5-Methoxy-2-methyl-3-(all-trans-polyprenyl)benzene-1,4-diol + Reduced acceptor + Oxygen <=> 3-Demethylubiquinol + Acceptor + H2O (R12067, EC 1.14.99.60). Catalysed by 3-demethoxyubiquinol 3-hydroxylase: coq7 (HU731_012915).
Step 9: 3-Demethylubiquinol <=> Ubiquinol. S-Adenosyl-L-methionine + 3-Demethylubiquinol <=> S-Adenosyl-L-homocysteine + Ubiquinol (R12657, EC 2.1.1.64). Catalysed by 2-polyprenyl-6-hydroxyphenyl methylase / 3-demethylubiquinone-9 3-methyltransferase: ubiG.

Shikimate pathway, phosphoenolpyruvate + erythrose-4P => chorismate (module M00022, complete in this genome):
Step 1: Phosphoenolpyruvate + D-Erythrose 4-phosphate <=> 2-Dehydro-3-deoxy-D-arabino-heptonate 7-phosphate. Phosphoenolpyruvate + D-Erythrose 4-phosphate + H2O <=> 2-Dehydro-3-deoxy-D-arabino-heptonate 7-phosphate + Orthophosphate (R01826, EC 2.5.1.54). Catalysed by 3-deoxy-7-phosphoheptulonate synthase: HU731_009665, HU731_024480, HU731_024565, HU731_027240.
Step 2: 2-Dehydro-3-deoxy-D-arabino-heptonate 7-phosphate <=> 3-Dehydroquinate. 2-Dehydro-3-deoxy-D-arabino-heptonate 7-phosphate <=> 3-Dehydroquinate + Orthophosphate (R03083, EC 4.2.3.4). Catalysed by 3-dehydroquinate synthase: aroB (HU731_018115).
Step 3: 3-Dehydroquinate <=> 3-Dehydroshikimate. 3-Dehydroquinate <=> 3-Dehydroshikimate + H2O (R03084, EC 4.2.1.10). Catalysed by 3-dehydroquinate dehydratase II: aroQ (HU731_002580), aroQ (HU731_011885), aroQ (HU731_019100).
Step 4: 3-Dehydroshikimate <=> Shikimate. Shikimate + NADP+ <=> 3-Dehydroshikimate + NADPH + H+ (R02413, EC 1.1.1.25). Catalysed by shikimate dehydrogenase: aroE (HU731_016195).
Step 5: Shikimate <=> Shikimate 3-phosphate. ATP + Shikimate <=> ADP + Shikimate 3-phosphate (R02412, EC 2.7.1.71). Catalysed by shikimate kinase: aroK (HU731_018110).
Step 6: Shikimate 3-phosphate <=> 5-O-(1-Carboxyvinyl)-3-phosphoshikimate. Phosphoenolpyruvate + Shikimate 3-phosphate <=> Orthophosphate + 5-O-(1-Carboxyvinyl)-3-phosphoshikimate (R03460, EC 2.5.1.19). Catalysed by 3-phosphoshikimate 1-carboxyvinyltransferase: HU731_002855; cyclohexadieny/prephenate dehydrogenase / 3-phosphoshikimate 1-carboxyvinyltransferase: HU731_024190.
Step 7: 5-O-(1-Carboxyvinyl)-3-phosphoshikimate <=> Chorismate. 5-O-(1-Carboxyvinyl)-3-phosphoshikimate <=> Chorismate + Orthophosphate (R01714, EC 4.2.3.5). Catalysed by chorismate synthase: aroC (HU731_006765).

Tryptophan biosynthesis, chorismate => tryptophan (module M00023, complete in this genome):
Step 1: Chorismate <=> Anthranilate. Chorismate + Ammonia <=> Anthranilate + Pyruvate + H2O (R00985, EC 4.1.3.27). Catalysed by anthranilate synthase component I: HU731_009670, trpE (HU731_012955); anthranilate synthase component II: HU731_012945. Alternatively: Chorismate + L-Glutamine <=> Anthranilate + Pyruvate + L-Glutamate (R00986, EC 4.1.3.27). Catalysed by anthranilate synthase component I: HU731_009670, trpE; anthranilate synthase component II: HU731_012945.
Step 2: Anthranilate <=> N-(5-Phospho-D-ribosyl)anthranilate. N-(5-Phospho-D-ribosyl)anthranilate + Diphosphate <=> Anthranilate + 5-Phospho-alpha-D-ribose 1-diphosphate (R01073, EC 2.4.2.18). Catalysed by anthranilate phosphoribosyltransferase: trpD (HU731_012940).
Step 3: N-(5-Phospho-D-ribosyl)anthranilate <=> 1-(2-Carboxyphenylamino)-1-deoxy-D-ribulose 5-phosphate (R03509, EC 5.3.1.24). Catalysed by phosphoribosylanthranilate isomerase: HU731_006000.
Step 4: 1-(2-Carboxyphenylamino)-1-deoxy-D-ribulose 5-phosphate <=> Indoleglycerol phosphate. 1-(2-Carboxyphenylamino)-1-deoxy-D-ribulose 5-phosphate <=> Indoleglycerol phosphate + CO2 + H2O (R03508, EC 4.1.1.48). Catalysed by indole-3-glycerol phosphate synthase: trpC (HU731_012935).
Step 5: Indoleglycerol phosphate <=> L-Tryptophan. L-Serine + Indoleglycerol phosphate <=> L-Tryptophan + D-Glyceraldehyde 3-phosphate + H2O (R02722, EC 4.2.1.20). Catalysed by tryptophan synthase alpha chain: trpA (HU731_016250); tryptophan synthase beta chain: trpB (HU731_016255).

Threonine biosynthesis, aspartate => homoserine => threonine (module M00018, complete in this genome):
Step 1: L-Aspartate <=> 4-Phospho-L-aspartate. ATP + L-Aspartate <=> ADP + 4-Phospho-L-aspartate (R00480, EC 2.7.2.4). Catalysed by aspartate kinase: HU731_008915.
Step 2: 4-Phospho-L-aspartate <=> L-Aspartate 4-semialdehyde. L-Aspartate 4-semialdehyde + Orthophosphate + NADP+ <=> 4-Phospho-L-aspartate + NADPH + H+ (R02291, EC 1.2.1.11). Catalysed by aspartate-semialdehyde dehydrogenase: asd (HU731_006020).
Step 3: L-Aspartate 4-semialdehyde <=> L-Homoserine. L-Homoserine + NAD+ <=> L-Aspartate 4-semialdehyde + NADH + H+ (R01773, EC 1.1.1.3). Catalysed by homoserine dehydrogenase: HU731_010255. Alternatively: L-Homoserine + NADP+ <=> L-Aspartate 4-semialdehyde + NADPH + H+ (R01775, EC 1.1.1.3). Catalysed by homoserine dehydrogenase: HU731_010255.
Step 4: L-Homoserine <=> O-Phospho-L-homoserine. ATP + L-Homoserine <=> ADP + O-Phospho-L-homoserine (R01771, EC 2.7.1.39). Catalysed by phosphoserine / homoserine phosphotransferase: thrH (HU731_008275); homoserine kinase type II: HU731_016455.
Step 5: O-Phospho-L-homoserine <=> L-Threonine. O-Phospho-L-homoserine + H2O <=> L-Threonine + Orthophosphate (R01466, EC 4.2.3.1). Catalysed by threonine synthase: thrC (HU731_010250).

Leucine biosynthesis, 2-oxoisovalerate => 2-oxoisocaproate (module M00432, complete in this genome):
Step 1: 3-Methyl-2-oxobutanoic acid + Acetyl-CoA <=> alpha-Isopropylmalate. alpha-Isopropylmalate + CoA <=> Acetyl-CoA + 3-Methyl-2-oxobutanoic acid + H2O (R01213, EC 2.3.3.13). Catalysed by 2-isopropylmalate synthase: leuA (HU731_010495).
Step 2: alpha-Isopropylmalate <=> (2R,3S)-3-Isopropylmalate. alpha-Isopropylmalate <=> 2-Isopropylmaleate + H2O (R03968, EC 4.2.1.33). Catalysed by 3-isopropylmalate/(R)-2-methylmalate dehydratase large subunit: leuC (HU731_006040); 3-isopropylmalate/(R)-2-methylmalate dehydratase small subunit: leuD (HU731_006035). Then: (2R,3S)-3-Isopropylmalate <=> 2-Isopropylmaleate + H2O (R04001, EC 4.2.1.33). Catalysed by 3-isopropylmalate/(R)-2-methylmalate dehydratase large subunit: leuC; 3-isopropylmalate/(R)-2-methylmalate dehydratase small subunit: leuD.
Step 3: (2R,3S)-3-Isopropylmalate => 4-Methyl-2-oxopentanoate. (2R,3S)-3-Isopropylmalate + NAD+ <=> (2S)-2-Isopropyl-3-oxosuccinate + NADH + H+ (R04426, EC 1.1.1.85). Catalysed by 3-isopropylmalate dehydrogenase: leuB (HU731_006025). Then: 4-Methyl-2-oxopentanoate + CO2 <=> (2S)-2-Isopropyl-3-oxosuccinate (R01652). Non-enzymatic.

dTDP-L-Rha biosynthesis, Glc-1P => dTDP-L-Rha (module M00793, complete in this genome):
Step 1: D-Glucose 1-phosphate <=> dTDP-glucose. dTTP + D-Glucose 1-phosphate <=> Diphosphate + dTDP-glucose (R02328, EC 2.7.7.24). Catalysed by glucose-1-phosphate thymidylyltransferase: rfbA (HU731_017535), rfbA (HU731_024225).
Step 2: dTDP-glucose <=> dTDP-4-oxo-6-deoxy-D-glucose. dTDP-glucose <=> dTDP-4-oxo-6-deoxy-D-glucose + H2O (R06513, EC 4.2.1.46). Catalysed by dTDP-glucose 4,6-dehydratase: rfbB (HU731_017540).
Step 3: dTDP-4-oxo-6-deoxy-D-glucose <=> dTDP-4-dehydro-beta-L-rhamnose (R06514, EC 5.1.3.13). Catalysed by dTDP-4-dehydrorhamnose 3,5-epimerase: rfbC (HU731_017530), rfbC (HU731_024230).
Step 4: dTDP-4-dehydro-beta-L-rhamnose <=> dTDP-L-rhamnose. dTDP-L-rhamnose + NADP+ <=> dTDP-4-dehydro-beta-L-rhamnose + NADPH + H+ (R02777, EC 1.1.1.133). Catalysed by dTDP-4-dehydrorhamnose reductase: HU731_012525, rfbD (HU731_017525).

Phenylalanine biosynthesis, chorismate => phenylpyruvate => phenylalanine (module M00024, complete in this genome):
Step 1: Chorismate <=> Prephenate (R01715, EC 5.4.99.5). Catalysed by chorismate mutase: HU731_017790; chorismate mutase / prephenate dehydratase: pheA (HU731_024180).
Step 2: Prephenate <=> Phenylpyruvate. Prephenate <=> Phenylpyruvate + H2O + CO2 (R01373, EC 4.2.1.51, 4.2.1.91). Catalysed by cyclohexadienyl dehydratase: HU731_023375; chorismate mutase / prephenate dehydratase: pheA.
Step 3: Phenylpyruvate <=> L-Phenylalanine. L-Phenylalanine + 2-Oxoglutarate <=> Phenylpyruvate + L-Glutamate (R00694, EC 2.6.1.1, 2.6.1.57, 2.6.1.9). Catalysed by aspartate aminotransferase: HU731_007380; histidinol-phosphate aminotransferase: HU731_010820, hisC; aromatic-amino-acid transaminase: HU731_006105.

Tyrosine biosynthesis, chorismate => arogenate => tyrosine (module M00040, complete in this genome):
Step 1: Chorismate <=> Prephenate. Reaction R01715 (HU731_017790, pheA), as in step 1 of module M00024.
Step 2: Prephenate <=> L-Arogenate. Oxaloacetate + L-Arogenate <=> L-Aspartate + Prephenate (R01731, EC 2.6.1.57). Catalysed by aromatic-amino-acid transaminase: HU731_006105.
Step 3: L-Arogenate <=> L-Tyrosine. L-Arogenate + NAD+ <=> L-Tyrosine + CO2 + NADH + H+ (R00732, EC 1.3.1.43). Catalysed by cyclohexadieny/prephenate dehydrogenase / 3-phosphoshikimate 1-carboxyvinyltransferase: HU731_024190.

Cysteine biosynthesis, serine => cysteine (module M00021, complete in this genome):
Step 1: L-Serine <=> O-Acetyl-L-serine. L-Serine + Acetyl-CoA <=> O-Acetyl-L-serine + CoA (R00586, EC 2.3.1.30). Catalysed by serine O-acetyltransferase: HU731_008205, cysE (HU731_010595), HU731_017345.
Step 2: O-Acetyl-L-serine + Hydrogen sulfide <=> L-Cysteine. O-Acetyl-L-serine + Hydrogen sulfide <=> L-Cysteine + Acetate (R00897, EC 2.5.1.47). Catalysed by cysteine synthase: HU731_008200, HU731_022610, cysK (HU731_023500).

Heme biosynthesis, plants and bacteria, glutamate => heme (module M00121, partly present):
Step 1: L-Glutamate <=> L-Glutamyl-tRNA(Glu). tRNA(Glu) + L-Glutamate + ATP <=> L-Glutamyl-tRNA(Glu) + Diphosphate + AMP (R05578, EC 6.1.1.17). Catalysed by glutamyl-tRNA synthetase: gltX (HU731_006095).
Step 2: L-Glutamyl-tRNA(Glu) <=> (S)-4-Amino-5-oxopentanoate. L-Glutamyl-tRNA(Glu) + NADPH + H+ <=> (S)-4-Amino-5-oxopentanoate + tRNA(Glu) + NADP+ (R04109, EC 1.2.1.70). Catalysed by glutamyl-tRNA reductase: hemA (HU731_019735).
Step 3: (S)-4-Amino-5-oxopentanoate <=> 5-Aminolevulinate. 5-Aminolevulinate <=> (S)-4-Amino-5-oxopentanoate (R02272, EC 5.4.3.8). Catalysed by glutamate-1-semialdehyde 2,1-aminomutase: hemL (HU731_012065).
Step 4: 5-Aminolevulinate <=> Porphobilinogen. 2 5-Aminolevulinate <=> Porphobilinogen + 2 H2O (R00036, EC 4.2.1.24). Catalysed by porphobilinogen synthase: hemB (HU731_014890), hemB (HU731_025975).
Step 5: Porphobilinogen <=> Hydroxymethylbilane. 4 Porphobilinogen + H2O <=> Hydroxymethylbilane + 4 Ammonia (R00084, EC 2.5.1.61). Catalysed by hydroxymethylbilane synthase: hemC (HU731_014970).
Step 6: Hydroxymethylbilane <=> Uroporphyrinogen III. Reaction R03165.
Step 7: Uroporphyrinogen III <=> Coproporphyrinogen III. Uroporphyrinogen III <=> Coproporphyrinogen III + 4 CO2 (R03197, EC 4.1.1.37). Catalysed by uroporphyrinogen decarboxylase: hemE (HU731_018135).
Step 8: Coproporphyrinogen III <=> Protoporphyrinogen IX. Coproporphyrinogen III + Oxygen <=> Protoporphyrinogen IX + 2 CO2 + 2 H2O (R03220, EC 1.3.3.3). Catalysed by coproporphyrinogen III oxidase: hemF (HU731_016190). Alternatively: Coproporphyrinogen III + 2 S-Adenosyl-L-methionine <=> Protoporphyrinogen IX + 2 CO2 + 2 L-Methionine + 2 5'-Deoxyadenosine (R06895, EC 1.3.98.3). Catalysed by oxygen-independent coproporphyrinogen III oxidase: hemN (HU731_007920).
Step 9: Protoporphyrinogen IX => Protoporphyrin. Protoporphyrinogen IX + 3 Acceptor <=> Protoporphyrin + 3 Reduced acceptor (R12605, EC 1.3.99.-). Catalysed by protoporphyrinogen IX oxidase: hemJ (HU731_012890).
Step 10: Protoporphyrin <=> Heme. Protoporphyrin + Fe2+ <=> Heme + 2 H+ (R00310, EC 4.98.1.1). Catalysed by protoporphyrin/coproporphyrin ferrochelatase: hemH (HU731_019830).

C5 isoprenoid biosynthesis, non-mevalonate pathway (module M00096, partly present):
Step 1: D-Glyceraldehyde 3-phosphate + Pyruvate <=> 1-Deoxy-D-xylulose 5-phosphate. Pyruvate + D-Glyceraldehyde 3-phosphate <=> 1-Deoxy-D-xylulose 5-phosphate + CO2 (R05636, EC 2.2.1.7). Catalysed by 1-deoxy-D-xylulose-5-phosphate synthase: dxs (HU731_012415).
Step 2: 1-Deoxy-D-xylulose 5-phosphate <=> 2-C-Methyl-D-erythritol 4-phosphate. 2-C-Methyl-D-erythritol 4-phosphate + NADP+ <=> 1-Deoxy-D-xylulose 5-phosphate + NADPH + H+ (R05688, EC 1.1.1.267). Catalysed by 1-deoxy-D-xylulose-5-phosphate reductoisomerase: ispC (HU731_022350).
Step 3: 2-C-Methyl-D-erythritol 4-phosphate <=> 4-(Cytidine 5'-diphospho)-2-C-methyl-D-erythritol. 2-C-Methyl-D-erythritol 4-phosphate + CTP <=> 4-(Cytidine 5'-diphospho)-2-C-methyl-D-erythritol + Diphosphate (R05633, EC 2.7.7.60). Catalysed by 2-C-methyl-D-erythritol 4-phosphate cytidylyltransferase: ispD (HU731_022430).
Step 4: 4-(Cytidine 5'-diphospho)-2-C-methyl-D-erythritol <=> 2-Phospho-4-(cytidine 5'-diphospho)-2-C-methyl-D-erythritol. 4-(Cytidine 5'-diphospho)-2-C-methyl-D-erythritol + ATP <=> 2-Phospho-4-(cytidine 5'-diphospho)-2-C-methyl-D-erythritol + ADP (R05634, EC 2.7.1.148). Catalysed by 4-diphosphocytidyl-2-C-methyl-D-erythritol kinase: ispE (HU731_019720).
Step 5: 2-Phospho-4-(cytidine 5'-diphospho)-2-C-methyl-D-erythritol <=> 2-C-Methyl-D-erythritol 2,4-cyclodiphosphate. 2-Phospho-4-(cytidine 5'-diphospho)-2-C-methyl-D-erythritol <=> 2-C-Methyl-D-erythritol 2,4-cyclodiphosphate + CMP (R05637, EC 4.6.1.12). Catalysed by 2-C-methyl-D-erythritol 2,4-cyclodiphosphate synthase: ispF (HU731_022450).
Step 6: 2-C-Methyl-D-erythritol 2,4-cyclodiphosphate <=> 1-Hydroxy-2-methyl-2-butenyl 4-diphosphate. 2-C-Methyl-D-erythritol 2,4-cyclodiphosphate + 2 Reduced ferredoxin <=> 1-Hydroxy-2-methyl-2-butenyl 4-diphosphate + H2O + 2 Oxidized ferredoxin (R08689, EC 1.17.7.1). Catalysed by (E)-4-hydroxy-3-methylbut-2-enyl-diphosphate synthase: ispG (HU731_010530). Alternatively: 1-Hydroxy-2-methyl-2-butenyl 4-diphosphate + H2O + Oxidized flavodoxin <=> 2-C-Methyl-D-erythritol 2,4-cyclodiphosphate + Reduced flavodoxin (R10859, EC 1.17.7.3). Catalysed by (E)-4-hydroxy-3-methylbut-2-enyl-diphosphate synthase: ispG.
Step 7: 1-Hydroxy-2-methyl-2-butenyl 4-diphosphate <=> Isopentenyl diphosphate. 1-Hydroxy-2-methyl-2-butenyl 4-diphosphate + 2 Reduced ferredoxin + 2 H+ <=> Isopentenyl diphosphate + 2 Oxidized ferredoxin + H2O (R05884, EC 1.17.7.4). Catalysed by 4-hydroxy-3-methylbut-2-en-1-yl diphosphate reductase: ispH (HU731_019910).
Step 8: Isopentenyl diphosphate <=> Dimethylallyl diphosphate. Reaction R01123.

Lysine biosynthesis, DAP aminotransferase pathway, aspartate => lysine (module M00527, partly present):
Step 1: L-Aspartate <=> 4-Phospho-L-aspartate. Reaction R00480 (HU731_008915), as in step 1 of module M00018.
Step 2: 4-Phospho-L-aspartate <=> L-Aspartate 4-semialdehyde. Reaction R02291 (asd), as in step 2 of module M00018.
Step 3: L-Aspartate 4-semialdehyde <=> (2S,4S)-4-Hydroxy-2,3,4,5-tetrahydrodipicolinate. L-Aspartate 4-semialdehyde + Pyruvate <=> (2S,4S)-4-Hydroxy-2,3,4,5-tetrahydrodipicolinate + H2O (R10147, EC 4.3.3.7). Catalysed by 4-hydroxy-tetrahydrodipicolinate synthase: HU731_022985, dapA (HU731_023205), HU731_026580.
Step 4: (2S,4S)-4-Hydroxy-2,3,4,5-tetrahydrodipicolinate <=> 2,3,4,5-Tetrahydrodipicolinate. 2,3,4,5-Tetrahydrodipicolinate + NAD+ + H2O <=> (2S,4S)-4-Hydroxy-2,3,4,5-tetrahydrodipicolinate + NADH + H+ (R04198, EC 1.17.1.8). Catalysed by 4-hydroxy-tetrahydrodipicolinate reductase: dapB (HU731_011525). Alternatively: 2,3,4,5-Tetrahydrodipicolinate + NADP+ + H2O <=> (2S,4S)-4-Hydroxy-2,3,4,5-tetrahydrodipicolinate + NADPH + H+ (R04199, EC 1.17.1.8). Catalysed by 4-hydroxy-tetrahydrodipicolinate reductase: dapB.
Step 5: 2,3,4,5-Tetrahydrodipicolinate <=> LL-2,6-Diaminoheptanedioate. Reaction R07613.
Step 6: LL-2,6-Diaminoheptanedioate <=> meso-2,6-Diaminoheptanedioate (R02735, EC 5.1.1.7). Catalysed by diaminopimelate epimerase: dapF (HU731_015030).
Step 7: meso-2,6-Diaminoheptanedioate <=> L-Lysine. meso-2,6-Diaminoheptanedioate <=> L-Lysine + CO2 (R00451, EC 4.1.1.20). Catalysed by diaminopimelate decarboxylase: lysA (HU731_015025).

Siroheme biosynthesis, glutamyl-tRNA => siroheme (module M00846, partly present):
Step 1: L-Glutamyl-tRNA(Glu) <=> (S)-4-Amino-5-oxopentanoate. Reaction R04109 (hemA), as in step 2 of module M00121.
Step 2: (S)-4-Amino-5-oxopentanoate <=> 5-Aminolevulinate. Reaction R02272 (hemL), as in step 3 of module M00121.
Step 3: 5-Aminolevulinate <=> Porphobilinogen. Reaction R00036 (hemB), as in step 4 of module M00121.
Step 4: Porphobilinogen <=> Hydroxymethylbilane. Reaction R00084 (hemC), as in step 5 of module M00121.
Step 5: Hydroxymethylbilane <=> Uroporphyrinogen III. Reaction R03165.
Step 6: Uroporphyrinogen III <=> Precorrin 2. 2 S-Adenosyl-L-methionine + Uroporphyrinogen III <=> 2 S-Adenosyl-L-homocysteine + Precorrin 2 (R03194, EC 2.1.1.107). Catalysed by uroporphyrin-III C-methyltransferase / precorrin-2 dehydrogenase / sirohydrochlorin ferrochelatase: cysG (HU731_004305); uroporphyrin-III C-methyltransferase: cobA (HU731_008135).
Step 7: Precorrin 2 <=> Sirohydrochlorin. Precorrin 2 + NAD+ <=> Sirohydrochlorin + NADH + H+ (R03947, EC 1.3.1.76). Catalysed by uroporphyrin-III C-methyltransferase / precorrin-2 dehydrogenase / sirohydrochlorin ferrochelatase: cysG.
Step 8: Sirohydrochlorin <=> Siroheme. Siroheme + 2 H+ <=> Fe2+ + Sirohydrochlorin (R02864, EC 4.99.1.4). Catalysed by uroporphyrin-III C-methyltransferase / precorrin-2 dehydrogenase / sirohydrochlorin ferrochelatase: cysG.

Glyoxylate cycle (module M00012, partly present):
Step 1: Acetyl-CoA + Oxaloacetate <=> Citrate. Citrate + CoA <=> Acetyl-CoA + H2O + Oxaloacetate (R00351, EC 2.3.3.1, 2.3.3.5). Catalysed by citrate synthase: gltA (HU731_024925); 2-methylcitrate synthase: prpC (HU731_008230).
Step 2: Citrate <=> cis-Aconitate. Citrate <=> cis-Aconitate + H2O (R01325, EC 4.2.1.3). Catalysed by aconitate hydratase 2 / 2-methylisocitrate dehydratase: acnB (HU731_001090); aconitate hydratase A / 2-methylisocitrate dehydratase: acnA (HU731_023510).
Step 3: cis-Aconitate <=> Isocitrate. Isocitrate <=> cis-Aconitate + H2O (R01900, EC 4.2.1.3). Catalysed by aconitate hydratase 2 / 2-methylisocitrate dehydratase: acnB; aconitate hydratase A / 2-methylisocitrate dehydratase: acnA.
